RNA degradation in Rhodotorula toruloides NP11
Subsystem of Genome-scale metabolic model of Rhodotorula toruloides (SysBioChalmers/MESBcourse), a genome-scale metabolic model of Rhodotorula toruloides NP11. It holds 3 reactions and 2 genes.

reaction | equation | compartment | EC | gene rule | PMID
enolase | 2-phospho-D-glyceric acid <-> H2O + phosphoenolpyruvate | cytoplasm | 4.2.1.11 | RHTO_00323 | -
phosphofructokinase | ATP + D-fructose 6-phosphate -> ADP + D-fructose 1,6-bisphosphate + H+ | cytoplasm | 2.7.1.11 | RHTO_00494 | -
phosphofructokinase (s7p) | ATP + sedoheptulose 7-phosphate -> ADP + H+ + sedoheptulose 1,7-bisphosphate | cytoplasm | 2.7.1.11 | RHTO_00494 | -

Genes: RHTO_00323, RHTO_00494